One subsystem of 263.91 (emmamglass/PATHGENN), a genome-scale metabolic model of Francisella tularensis: 7 reactions and 9 genes.
The model file names no subsystems; reactions are grouped by the subsystem or pathway that their identifiers have in BiGG, VMH, KEGG or MetaCyc, so a group may be only a fragment of its pathway.
The model names genes by KEGG entries, such as fto:X557_09200. These are probably homologs, not this organism's own genes.

1. 2-Oxoadipate Dehydrogenase Complex, EC 1.2.4.2, 1.8.1.4, 2.3.1.61
   2-Oxoadipate + NAD + CoA ⇌ Glutaryl-CoA + NADH + CO2  (cytosol)
   Genes: fto:X557_09200

2. Hydorogen-peroxide:hydrogen-peroxide oxidoreductase, EC 1.11.1.21, 1.11.1.6
   2 3-Hydroxyanthranilate + 4 O2 → 2 O2- + Cinnavalininate + 2 H2O2 + 2 H+  (cytosol)
   Genes: fth:FTH_1458

3. 2-Aminomuconate Aminohydrolase, EC 3.5.99.5
   o-Aminomuconate + H2O → 4-Oxalocrotonate + NH3  (cytosol)
   Genes: mmai:sS8_3505

4. 5-Hydroxyindoleacetaldehyde:NAD+ oxidoreductase, EC 1.2.1.3
   5-Hydroxyindoleacetaldehyde + H2O + NAD ⇌ 5-Hydroxyindoleacetate + NADH + 2 H+  (cytosol)
   Genes: sld:T261_0279 or ftd:AS84_1566

5. Indolepyruvate Decarboxylase, EC 4.1.1.43, 4.1.1.74
   Indolepyruvate + H+ ⇌ CO2 + Indoleacetaldehyde  (cytosol)
   Genes: fph:Fphi_1598 or fto:X557_00040

6. Indole-3-acetaldehyde:NAD+ oxidoreductase, EC 1.2.1.3
   Indoleacetaldehyde + H2O + NAD ⇌ Indoleacetate + NADH + 2 H+  (cytosol)
   Genes: sld:T261_0279 or ftd:AS84_1566

7. Indole Acetamide Hydrolase, EC 3.5.1.4
   Indole-3-acetamide + H2O → NH3 + Indoleacetate  (cytosol)
   Genes: vei:Veis_0353 or lagg:B0E33_10030

Subsystem: Tryptophan metabolism